One subsystem of Path2Models BMID000000140539, a genome-scale metabolic model of Weissella koreensis (strain KACC 15510): 3 reactions and 3 genes.
The model assigns no subsystems; reactions are grouped by the KEGG pathway of their KEGG reaction, so a group may be only a fragment of its pathway. Arrows are two-way because the pipeline did not curate directions.

1. 4-Nitrophenyl phosphate phosphohydrolase, EC 3.1.3.1, 3.1.3.2, 3.1.3.41
   H2O + 4-nitrophenyl phosphate ⇌ H(+) + 4-nitrophenolate + phosphate  (intracellular)
   Genes: WKK_RS04960

2. Benzoyl phosphate phosphohydrolase, EC 3.6.1.7
   H2O + Benzoyl phosphate ⇌ 2 H(+) + benzoate + phosphate  (intracellular)
   Genes: WKK_RS03415

3. R07833, EC 2.3.1.-
   CoA + 3-hydroxy-5- oxohexanoyl-CoA ⇌ acetyl-CoA(4-) + (S)-3-hydroxybutanoyl-CoA(4-)  (intracellular)
   Genes: WKK_RS00920

Subsystem: Aminobenzoate degradation